YL58 (AGStecher/OMM12-Resource), a genome-scale metabolic model of Blautia producta: subsystems with one or two reactions (part 1 of 3)

pyruvate fermentation to acetoin III
1. pyruvate:thiamin diphosphate acetaldehydetransferase (decarboxylating), EC 2.2.1.6, 4.1.3.18
   H+ + Pyruvate + TPP => CO2 + 2-Hydroxyethyl-ThPP  (cytosol)
   Genes: QQQ92586_1 or QQQ94222_1

acetaldehyde biosynthesis II
1. pyruvate:thiamin diphosphate acetaldehydetransferase (decarboxylating), EC 2.2.1.6, 4.1.3.18
   H+ + Pyruvate + TPP => CO2 + 2-Hydroxyethyl-ThPP  (cytosol)
   Genes: QQQ92586_1 or QQQ94222_1

pyruvate decarboxylation to acetyl CoA
1. pyruvate:thiamin diphosphate acetaldehydetransferase (decarboxylating), EC 2.2.1.6, 4.1.3.18
   H+ + Pyruvate + TPP => CO2 + 2-Hydroxyethyl-ThPP  (cytosol)
   Genes: QQQ92586_1 or QQQ94222_1

alkylnitronates degradation
1. 2-Nitropropane:oxygen 2-oxidoreductase, EC 1.13.12.16, 1.13.11.32
   O2 + 2 2-Nitropropane => 2 H+ + 2 Nitrite + 2 Acetone  (cytosol)
   Genes: QQQ92467_1

dipyrromethane cofactor biosynthesis
1. porphobilinogen:(4-[2-carboxyethyl]-3-[carboxymethyl]pyrrol-2-yl)methyltransferase (hydrolysing), EC 2.5.1.61, 4.3.1.8
   H2O + 4 Porphobilinogen => 4 NH3 + Hydroxymethylbilane  (cytosol)
   Genes: QQQ92853_1

PWY2B4Q-9
1. ATP phosphohydrolase (protein-secreting), EC 7.1.2.2, 3.6.3.14
   H2O + ATP => Phosphate + H+ + ADP  (cytosol)
   Genes: ((QQQ91385_1 or QQQ91512_1 or QQQ93424_1) and QQQ93422_1) or QQQ91378_1 or QQQ91500_1 or QQQ92116_1 or QQQ92264_1 or QQQ93400_1 or QQQ95585_1

arsenate detoxification III (mycothiol)
1. ATP phosphohydrolase (protein-secreting), EC 7.1.2.2, 3.6.3.14
   H2O + ATP => Phosphate + H+ + ADP  (cytosol)
   Genes: ((QQQ91385_1 or QQQ91512_1 or QQQ93424_1) and QQQ93422_1) or QQQ91378_1 or QQQ91500_1 or QQQ92116_1 or QQQ92264_1 or QQQ93400_1 or QQQ95585_1
2. ATP phosphohydrolase (ferric-ion-transporting), EC 3.6.3.30, 7.2.2.e
   H2O [cytosol] + ATP [cytosol] + fe3 [extracellular space] => Phosphate [cytosol] + H+ [cytosol] + ADP [cytosol] + fe3 [cytosol]
   Genes: QQQ91500_1 or QQQ92116_1 or QQQ92596_1 or QQQ93001_1 or QQQ94064_1 or QQQ94117_1 or QQQ94136_1 or QQQ94138_1 or QQQ94837_1 or QQQ95143_1 or QQQ95585_1

oleandomycin activation/inactivation
1. ATP phosphohydrolase (protein-secreting), EC 7.1.2.2, 3.6.3.14
   H2O + ATP => Phosphate + H+ + ADP  (cytosol)
   Genes: ((QQQ91385_1 or QQQ91512_1 or QQQ93424_1) and QQQ93422_1) or QQQ91378_1 or QQQ91500_1 or QQQ92116_1 or QQQ92264_1 or QQQ93400_1 or QQQ95585_1
2. xenobiotic-transporting ATPase, EC 7.6.2.2, 3.6.3.44
   H2O [cytosol] + ATP [cytosol] + Puromycin [cytosol] => Phosphate [cytosol] + H+ [cytosol] + ADP [cytosol] + Puromycin [extracellular space]
   Genes: QQQ91731_1 or QQQ92116_1 or QQQ95585_1

arsenate detoxification II
1. ATP phosphohydrolase (protein-secreting), EC 7.1.2.2, 3.6.3.14
   H2O + ATP => Phosphate + H+ + ADP  (cytosol)
   Genes: ((QQQ91385_1 or QQQ91512_1 or QQQ93424_1) and QQQ93422_1) or QQQ91378_1 or QQQ91500_1 or QQQ92116_1 or QQQ92264_1 or QQQ93400_1 or QQQ95585_1
2. ATP phosphohydrolase (ferric-ion-transporting), EC 3.6.3.30, 7.2.2.e
   H2O [cytosol] + ATP [cytosol] + fe3 [extracellular space] => Phosphate [cytosol] + H+ [cytosol] + ADP [cytosol] + fe3 [cytosol]
   Genes: QQQ91500_1 or QQQ92116_1 or QQQ92596_1 or QQQ93001_1 or QQQ94064_1 or QQQ94117_1 or QQQ94136_1 or QQQ94138_1 or QQQ94837_1 or QQQ95143_1 or QQQ95585_1

roxarsone degradation I
1. ATP phosphohydrolase (protein-secreting), EC 7.1.2.2, 3.6.3.14
   H2O + ATP => Phosphate + H+ + ADP  (cytosol)
   Genes: ((QQQ91385_1 or QQQ91512_1 or QQQ93424_1) and QQQ93422_1) or QQQ91378_1 or QQQ91500_1 or QQQ92116_1 or QQQ92264_1 or QQQ93400_1 or QQQ95585_1
2. ATP phosphohydrolase (ferric-ion-transporting), EC 3.6.3.30, 7.2.2.e
   H2O [cytosol] + ATP [cytosol] + fe3 [extracellular space] => Phosphate [cytosol] + H+ [cytosol] + ADP [cytosol] + fe3 [cytosol]
   Genes: QQQ91500_1 or QQQ92116_1 or QQQ92596_1 or QQQ93001_1 or QQQ94064_1 or QQQ94117_1 or QQQ94136_1 or QQQ94138_1 or QQQ94837_1 or QQQ95143_1 or QQQ95585_1

PWY-8421
1. ATP phosphohydrolase (protein-secreting), EC 7.1.2.2, 3.6.3.14
   H2O + ATP => Phosphate + H+ + ADP  (cytosol)
   Genes: ((QQQ91385_1 or QQQ91512_1 or QQQ93424_1) and QQQ93422_1) or QQQ91378_1 or QQQ91500_1 or QQQ92116_1 or QQQ92264_1 or QQQ93400_1 or QQQ95585_1

PWY-8422
1. ATP phosphohydrolase (protein-secreting), EC 7.1.2.2, 3.6.3.14
   H2O + ATP => Phosphate + H+ + ADP  (cytosol)
   Genes: ((QQQ91385_1 or QQQ91512_1 or QQQ93424_1) and QQQ93422_1) or QQQ91378_1 or QQQ91500_1 or QQQ92116_1 or QQQ92264_1 or QQQ93400_1 or QQQ95585_1

PWY-8423
1. ATP phosphohydrolase (protein-secreting), EC 7.1.2.2, 3.6.3.14
   H2O + ATP => Phosphate + H+ + ADP  (cytosol)
   Genes: ((QQQ91385_1 or QQQ91512_1 or QQQ93424_1) and QQQ93422_1) or QQQ91378_1 or QQQ91500_1 or QQQ92116_1 or QQQ92264_1 or QQQ93400_1 or QQQ95585_1

PI-ABC-TRANS
1. ATP phosphohydrolase (protein-secreting), EC 7.1.2.2, 3.6.3.14
   H2O + ATP => Phosphate + H+ + ADP  (cytosol)
   Genes: ((QQQ91385_1 or QQQ91512_1 or QQQ93424_1) and QQQ93422_1) or QQQ91378_1 or QQQ91500_1 or QQQ92116_1 or QQQ92264_1 or QQQ93400_1 or QQQ95585_1
2. phosphate-transporting ATPase, EC 3.6.3.27, 3.A.1.7.-, 7.3.2.1
   H2O [cytosol] + ATP [cytosol] + Phosphate [extracellular space] => 2 Phosphate [cytosol] + H+ [cytosol] + ADP [cytosol]
   Genes: QQQ91378_1 or QQQ91500_1 or QQQ92540_1 or QQQ93400_1 or QQQ95597_1

NA-F0F1ATPSYN
1. ATP phosphohydrolase (protein-secreting), EC 7.1.2.2, 3.6.3.14
   H2O + ATP => Phosphate + H+ + ADP  (cytosol)
   Genes: ((QQQ91385_1 or QQQ91512_1 or QQQ93424_1) and QQQ93422_1) or QQQ91378_1 or QQQ91500_1 or QQQ92116_1 or QQQ92264_1 or QQQ93400_1 or QQQ95585_1
2. Na+ F1FO ATP synthase, EC 7.2.2.1, 3.6.3.15
   Phosphate [cytosol] + H+ [cytosol] + ADP [cytosol] + 4 Na+ [extracellular space] => H2O [cytosol] + ATP [cytosol] + 4 Na+ [cytosol]
   Genes: QQQ93422_1 and QQQ93424_1

L-glutamate biosynthesis IV
1. L-glutamate:NAD+ oxidoreductase (transaminating), EC 1.4.1.14
   NAD + 2 L-Glutamate <=> H+ + NADH + 2-Oxoglutarate + L-Glutamine  (cytosol)
   Genes: QQQ91157_1 and (QQQ91158_1 or QQQ93219_1 or QQQ94334_1)

L-glutamine degradation II
1. L-Glutamate:NADP+ oxidoreductase (transaminating), EC 1.4.1.13, 2.6.1.53
   H+ + 2-Oxoglutarate + L-Glutamine + NADPH => 2 L-Glutamate + NADP  (cytosol)
   Genes: QQQ91157_1 and (QQQ91158_1 or QQQ93219_1 or QQQ94334_1)

NAD biosynthesis III (from nicotinamide)
1. ATP:nicotinamide-nucleotide adenylyltransferase, EC 2.7.7.18
   ATP + Nicotinamide ribonucleotide <=> PPi + NAD  (cytosol)
2. ATP:nicotinamide-nucleotide adenylyltransferase, EC 2.7.7.18
   ATP + Nicotinate ribonucleotide <=> PPi + Deamido-NAD  (cytosol)

NAD salvage pathway IV (from nicotinamide riboside)
1. ATP:nicotinamide-nucleotide adenylyltransferase, EC 2.7.7.18
   ATP + Nicotinamide ribonucleotide <=> PPi + NAD  (cytosol)
2. ATP:nicotinamide-nucleotide adenylyltransferase, EC 2.7.7.18
   ATP + Nicotinate ribonucleotide <=> PPi + Deamido-NAD  (cytosol)

guadinomine B biosynthesis
1. Carbon-dioxide:ammonia ligase (ADP-forming,carbamate-phosphorylating), EC 6.3.4.16, 2.7.2.5
   H2O + CO2 + NH3 + 2 ATP => Phosphate + 3 H+ + 2 ADP + Carbamoylphosphate  (cytosol)
   Genes: QQQ92286_1 or QQQ92675_1

ethylene biosynthesis I (plants)
1. ATP:L-methionine S-adenosyltransferase, EC 2.5.1.6, 2.4.2.13
   H2O + ATP + L-Methionine => PPi + Phosphate + H+ + S-Adenosyl-L-methionine  (cytosol)
   Genes: QQQ91223_1 or QQQ91570_1 or QQQ93162_1 or QQQ93551_1
2. ATP:L-selenomethione S-adenosyltransferase, EC 2.5.1.6, 2.4.2.13
   H2O + ATP + Selenomethionine => PPi + Phosphate + H+ + Se-Adenosylselenomethionine  (cytosol)
   Genes: QQQ91223_1 or QQQ91570_1 or QQQ93162_1 or QQQ93551_1

L-methionine degradation I (to L-homocysteine)
1. ATP:L-methionine S-adenosyltransferase, EC 2.5.1.6, 2.4.2.13
   H2O + ATP + L-Methionine => PPi + Phosphate + H+ + S-Adenosyl-L-methionine  (cytosol)
   Genes: QQQ91223_1 or QQQ91570_1 or QQQ93162_1 or QQQ93551_1
2. ATP:L-selenomethione S-adenosyltransferase, EC 2.5.1.6, 2.4.2.13
   H2O + ATP + Selenomethionine => PPi + Phosphate + H+ + Se-Adenosylselenomethionine  (cytosol)
   Genes: QQQ91223_1 or QQQ91570_1 or QQQ93162_1 or QQQ93551_1

2'-deoxymugineic acid phytosiderophore biosynthesis
1. ATP:L-methionine S-adenosyltransferase, EC 2.5.1.6, 2.4.2.13
   H2O + ATP + L-Methionine => PPi + Phosphate + H+ + S-Adenosyl-L-methionine  (cytosol)
   Genes: QQQ91223_1 or QQQ91570_1 or QQQ93162_1 or QQQ93551_1
2. ATP:L-selenomethione S-adenosyltransferase, EC 2.5.1.6, 2.4.2.13
   H2O + ATP + Selenomethionine => PPi + Phosphate + H+ + Se-Adenosylselenomethionine  (cytosol)
   Genes: QQQ91223_1 or QQQ91570_1 or QQQ93162_1 or QQQ93551_1

S-adenosyl-L-methionine biosynthesis
1. ATP:L-methionine S-adenosyltransferase, EC 2.5.1.6, 2.4.2.13
   H2O + ATP + L-Methionine => PPi + Phosphate + H+ + S-Adenosyl-L-methionine  (cytosol)
   Genes: QQQ91223_1 or QQQ91570_1 or QQQ93162_1 or QQQ93551_1
2. ATP:L-selenomethione S-adenosyltransferase, EC 2.5.1.6, 2.4.2.13
   H2O + ATP + Selenomethionine => PPi + Phosphate + H+ + Se-Adenosylselenomethionine  (cytosol)
   Genes: QQQ91223_1 or QQQ91570_1 or QQQ93162_1 or QQQ93551_1

L-malate degradation II
1. (S)-malate:NAD+ oxidoreductase (decarboxylating), EC 1.1.1.38
   NAD + L-Malate => CO2 + Pyruvate + NADH  (cytosol)
   Genes: QQQ91420_1 or QQQ95433_1
2. oxaloacetate carboxy-lyase (pyruvate-forming), EC 4.1.1.112, 4.1.1.3, 7.2.4.2
   H+ + Oxaloacetate => CO2 + Pyruvate  (cytosol)
   Genes: (QQQ92900_1 and QQQ92901_1) or QQQ91420_1 or QQQ95433_1

hypoglycin biosynthesis
1. L-serine ammonia-lyase, EC 4.3.1.17, 4.2.1.13
   L-Serine => Pyruvate + NH3  (cytosol)
   Genes: QQQ92577_1
2. L-threonine ammonia-lyase (2-oxobutanoate-forming), EC 4.3.1.19, 4.2.1.16
   L-Threonine => NH3 + 2-Oxobutyrate  (cytosol)
   Genes: QQQ92755_1

L-threonine degradation V
1. L-serine ammonia-lyase, EC 4.3.1.17, 4.2.1.13
   L-Serine => Pyruvate + NH3  (cytosol)
   Genes: QQQ92577_1
2. L-threonine ammonia-lyase (2-oxobutanoate-forming), EC 4.3.1.19, 4.2.1.16
   L-Threonine => NH3 + 2-Oxobutyrate  (cytosol)
   Genes: QQQ92755_1

2-hydroxypenta-2,4-dienoate degradation
1. acetaldehyde:NAD+ oxidoreductase (CoA-acetylating), EC 1.2.1.10
   NAD + CoA + Acetaldehyde <=> H+ + NADH + Acetyl-CoA  (cytosol)
   Genes: QQQ91657_1
2. butanal:NAD+ oxidoreductase (CoA-acylating), EC 1.2.1.57
   NAD + CoA + Butanal <=> H+ + NADH + Butyryl-CoA  (cytosol)
   Genes: QQQ91657_1

L-threonine degradation IV
1. acetaldehyde:NAD+ oxidoreductase (CoA-acetylating), EC 1.2.1.10
   NAD + CoA + Acetaldehyde <=> H+ + NADH + Acetyl-CoA  (cytosol)
   Genes: QQQ91657_1
2. butanal:NAD+ oxidoreductase (CoA-acylating), EC 1.2.1.57
   NAD + CoA + Butanal <=> H+ + NADH + Butyryl-CoA  (cytosol)
   Genes: QQQ91657_1

triethylamine degradation
1. acetaldehyde:NAD+ oxidoreductase (CoA-acetylating), EC 1.2.1.10
   NAD + CoA + Acetaldehyde <=> H+ + NADH + Acetyl-CoA  (cytosol)
   Genes: QQQ91657_1
2. butanal:NAD+ oxidoreductase (CoA-acylating), EC 1.2.1.57
   NAD + CoA + Butanal <=> H+ + NADH + Butyryl-CoA  (cytosol)
   Genes: QQQ91657_1

sulfoacetaldehyde degradation IV
1. acetaldehyde:NAD+ oxidoreductase (CoA-acetylating), EC 1.2.1.10
   NAD + CoA + Acetaldehyde <=> H+ + NADH + Acetyl-CoA  (cytosol)
   Genes: QQQ91657_1
2. butanal:NAD+ oxidoreductase (CoA-acylating), EC 1.2.1.57
   NAD + CoA + Butanal <=> H+ + NADH + Butyryl-CoA  (cytosol)
   Genes: QQQ91657_1

acetate and ATP formation from acetyl-CoA II
1. Acetate:CoA ligase (ADP-forming), EC 6.2.1.13
   ATP + CoA + Acetate <=> Phosphate + ADP + Acetyl-CoA  (cytosol)
   Genes: QQQ94150_1
2. Propanoate:CoA ligase (ADP-forming), EC 6.2.1.13
   ATP + CoA + Propionate <=> Phosphate + ADP + Propionyl-CoA  (cytosol)
   Genes: QQQ94150_1

methoxylated aromatic compound degradation II
1. Acetate:CoA ligase (ADP-forming), EC 6.2.1.13
   ATP + CoA + Acetate <=> Phosphate + ADP + Acetyl-CoA  (cytosol)
   Genes: QQQ94150_1
2. Propanoate:CoA ligase (ADP-forming), EC 6.2.1.13
   ATP + CoA + Propionate <=> Phosphate + ADP + Propionyl-CoA  (cytosol)
   Genes: QQQ94150_1

L-lysine fermentation to acetate and butanoate
1. acetyl-CoA:phosphate acetyltransferase, EC 2.3.1.8
   Phosphate + Acetyl-CoA <=> CoA + Acetylphosphate  (cytosol)
2. ATP:acetate phosphotransferase, EC 2.7.2.1
   ATP + Acetate <=> ADP + Acetylphosphate  (cytosol)
   Genes: QQQ92747_1

gallate degradation III (anaerobic)
1. acetyl-CoA:phosphate acetyltransferase, EC 2.3.1.8
   Phosphate + Acetyl-CoA <=> CoA + Acetylphosphate  (cytosol)
2. ATP:acetate phosphotransferase, EC 2.7.2.1
   ATP + Acetate <=> ADP + Acetylphosphate  (cytosol)
   Genes: QQQ92747_1

acetate and ATP formation from acetyl-CoA I
1. acetyl-CoA:phosphate acetyltransferase, EC 2.3.1.8
   Phosphate + Acetyl-CoA <=> CoA + Acetylphosphate  (cytosol)
2. ATP:acetate phosphotransferase, EC 2.7.2.1
   ATP + Acetate <=> ADP + Acetylphosphate  (cytosol)
   Genes: QQQ92747_1

sulfoacetaldehyde degradation I
1. acetyl-CoA:phosphate acetyltransferase, EC 2.3.1.8
   Phosphate + Acetyl-CoA <=> CoA + Acetylphosphate  (cytosol)
2. acetyl-phosphate:sulfite S-acetyltransferase (acyl-phosphate hydrolysing, 2-oxoethyl-forming), EC 2.3.3.15, 4.4.1.12
   Phosphate + Sulfoacetaldehyde => Acetylphosphate + Sulfite  (cytosol)
   Genes: QQQ92586_1 or QQQ94222_1

pyruvate fermentation to acetate II
1. acetyl-CoA:phosphate acetyltransferase, EC 2.3.1.8
   Phosphate + Acetyl-CoA <=> CoA + Acetylphosphate  (cytosol)
2. ATP:acetate phosphotransferase, EC 2.7.2.1
   ATP + Acetate <=> ADP + Acetylphosphate  (cytosol)
   Genes: QQQ92747_1

sulfolactate degradation II
1. acetyl-CoA:phosphate acetyltransferase, EC 2.3.1.8
   Phosphate + Acetyl-CoA <=> CoA + Acetylphosphate  (cytosol)
2. acetyl-phosphate:sulfite S-acetyltransferase (acyl-phosphate hydrolysing, 2-oxoethyl-forming), EC 2.3.3.15, 4.4.1.12
   Phosphate + Sulfoacetaldehyde => Acetylphosphate + Sulfite  (cytosol)
   Genes: QQQ92586_1 or QQQ94222_1

L-glutamate degradation I
1. L-Glutamate:NAD+ oxidoreductase (deaminating), EC 1.4.1.3
   H2O + NAD + L-Glutamate <=> H+ + NH3 + NADH + 2-Oxoglutarate  (cytosol)
   Genes: QQQ94114_1

L-glutamate biosynthesis II
1. L-Glutamate:NAD+ oxidoreductase (deaminating), EC 1.4.1.3
   H2O + NAD + L-Glutamate <=> H+ + NH3 + NADH + 2-Oxoglutarate  (cytosol)
   Genes: QQQ94114_1
2. L-Glutamate:NADP+ oxidoreductase (deaminating), EC 1.4.1.4
   H2O + L-Glutamate + NADP <=> H+ + NH3 + 2-Oxoglutarate + NADPH  (cytosol)
   Genes: QQQ91157_1 and (QQQ91158_1 or QQQ93219_1 or QQQ94334_1)

L-glutamate degradation V (via hydroxyglutarate)
1. L-Glutamate:NAD+ oxidoreductase (deaminating), EC 1.4.1.3
   H2O + NAD + L-Glutamate <=> H+ + NH3 + NADH + 2-Oxoglutarate  (cytosol)
   Genes: QQQ94114_1

4-aminobutanoate degradation V
1. L-Glutamate:NAD+ oxidoreductase (deaminating), EC 1.4.1.3
   H2O + NAD + L-Glutamate <=> H+ + NH3 + NADH + 2-Oxoglutarate  (cytosol)
   Genes: QQQ94114_1

L-glutamate degradation X
1. L-Glutamate:NAD+ oxidoreductase (deaminating), EC 1.4.1.3
   H2O + NAD + L-Glutamate <=> H+ + NH3 + NADH + 2-Oxoglutarate  (cytosol)
   Genes: QQQ94114_1
2. L-Glutamate:NADP+ oxidoreductase (deaminating), EC 1.4.1.4
   H2O + L-Glutamate + NADP <=> H+ + NH3 + 2-Oxoglutarate + NADPH  (cytosol)
   Genes: QQQ91157_1 and (QQQ91158_1 or QQQ93219_1 or QQQ94334_1)

ethene biosynthesis IV (engineered)
1. L-Glutamate:NAD+ oxidoreductase (deaminating), EC 1.4.1.3
   H2O + NAD + L-Glutamate <=> H+ + NH3 + NADH + 2-Oxoglutarate  (cytosol)
   Genes: QQQ94114_1

L-glutamate degradation XI (reductive Stickland reaction)
1. L-Glutamate:NAD+ oxidoreductase (deaminating), EC 1.4.1.3
   H2O + NAD + L-Glutamate <=> H+ + NH3 + NADH + 2-Oxoglutarate  (cytosol)
   Genes: QQQ94114_1

L-glutamate biosynthesis III
1. L-Glutamate:NADP+ oxidoreductase (deaminating), EC 1.4.1.4
   H2O + L-Glutamate + NADP <=> H+ + NH3 + 2-Oxoglutarate + NADPH  (cytosol)
   Genes: QQQ91157_1 and (QQQ91158_1 or QQQ93219_1 or QQQ94334_1)

L-glutamine degradation I
1. L-Glutamine amidohydrolase, EC 3.5.1.38, 3.5.1.2
   H2O + L-Glutamine => NH3 + L-Glutamate  (cytosol)
   Genes: QQQ91349_1
2. D-Glutamine amidohydrolase, EC 3.5.1.38, 3.5.1.2
   H2O + D-Glutamine => NH3 + D-Glutamate  (cytosol)
   Genes: QQQ91349_1

L-glutamate biosynthesis I
1. L-Glutamine amidohydrolase, EC 3.5.1.38, 3.5.1.2
   H2O + L-Glutamine => NH3 + L-Glutamate  (cytosol)
   Genes: QQQ91349_1
2. D-Glutamine amidohydrolase, EC 3.5.1.38, 3.5.1.2
   H2O + D-Glutamine => NH3 + D-Glutamate  (cytosol)
   Genes: QQQ91349_1

L-alanine degradation III
1. L-Alanine:2-oxoglutarate aminotransferase, EC 2.6.1.2
   2-Oxoglutarate + L-Alanine <=> Pyruvate + L-Glutamate  (cytosol)
   Genes: QQQ92342_1

L-alanine biosynthesis II
1. L-Alanine:2-oxoglutarate aminotransferase, EC 2.6.1.2
   2-Oxoglutarate + L-Alanine <=> Pyruvate + L-Glutamate  (cytosol)
   Genes: QQQ92342_1

L-glutamate degradation VI (to pyruvate)
1. L-threo-3-Methylaspartate carboxy-aminomethylmutase, EC 5.4.99.1
   L-threo-3-Methylaspartate <=> L-Glutamate  (cytosol)
   Genes: QQQ93690_1 and QQQ93692_1
2. L-threo-3-Methylaspartate ammonia-lyase, EC 4.3.1.2
   L-threo-3-Methylaspartate <=> NH3 + Mesaconate  (cytosol)
   Genes: QQQ93689_1

trans-4-hydroxy-L-proline degradation II
1. 2,5-dioxopentanoate:NADP+ 5-oxidoreductase, EC 1.2.1.3, 1.1.1.70
   H2O + NADP + 2,5-Dioxopentanoate <=> 2 H+ + 2-Oxoglutarate + NADPH  (cytosol)
   Genes: QQQ93628_1 or QQQ94016_1

L-arabinose degradation III
1. 2,5-dioxopentanoate:NADP+ 5-oxidoreductase, EC 1.2.1.3, 1.1.1.70
   H2O + NADP + 2,5-Dioxopentanoate <=> 2 H+ + 2-Oxoglutarate + NADPH  (cytosol)
   Genes: QQQ93628_1 or QQQ94016_1
2. L-Arabinonate hydro-lyase, EC 4.2.1.25
   L-Arabinonate => H2O + 2-Dehydro-3-deoxy-L-pentonate  (cytosol)
   Genes: QQQ91221_1 or QQQ91482_1 or QQQ92585_1

D-arabinose degradation III
1. 2,5-dioxopentanoate:NADP+ 5-oxidoreductase, EC 1.2.1.3, 1.1.1.70
   H2O + NADP + 2,5-Dioxopentanoate <=> 2 H+ + 2-Oxoglutarate + NADPH  (cytosol)
   Genes: QQQ93628_1 or QQQ94016_1
2. D-Arabinonate hydro-lyase, EC 4.2.1.5
   D-Arabinonate => H2O + 2-Dehydro-3-deoxy-D-xylonate  (cytosol)
   Genes: QQQ94345_1 or QQQ95430_1

D-galacturonate degradation II
1. 5-Dehydro-4-deoxy-D-glucarate hydro-lyase (decarboxylating), EC 4.2.1.41
   H+ + 5-Dehydro-4-deoxy-D-glucarate => H2O + CO2 + 2,5-Dioxopentanoate  (cytosol)
2. 2,5-dioxopentanoate:NADP+ 5-oxidoreductase, EC 1.2.1.3, 1.1.1.70
   H2O + NADP + 2,5-Dioxopentanoate <=> 2 H+ + 2-Oxoglutarate + NADPH  (cytosol)
   Genes: QQQ93628_1 or QQQ94016_1

D-glucarate degradation II
1. 5-Dehydro-4-deoxy-D-glucarate hydro-lyase (decarboxylating), EC 4.2.1.41
   H+ + 5-Dehydro-4-deoxy-D-glucarate => H2O + CO2 + 2,5-Dioxopentanoate  (cytosol)
2. 2,5-dioxopentanoate:NADP+ 5-oxidoreductase, EC 1.2.1.3, 1.1.1.70
   H2O + NADP + 2,5-Dioxopentanoate <=> 2 H+ + 2-Oxoglutarate + NADPH  (cytosol)
   Genes: QQQ93628_1 or QQQ94016_1

D-glucuronate degradation II
1. 5-Dehydro-4-deoxy-D-glucarate hydro-lyase (decarboxylating), EC 4.2.1.41
   H+ + 5-Dehydro-4-deoxy-D-glucarate => H2O + CO2 + 2,5-Dioxopentanoate  (cytosol)
2. 2,5-dioxopentanoate:NADP+ 5-oxidoreductase, EC 1.2.1.3, 1.1.1.70
   H2O + NADP + 2,5-Dioxopentanoate <=> 2 H+ + 2-Oxoglutarate + NADPH  (cytosol)
   Genes: QQQ93628_1 or QQQ94016_1

D-xylose degradation III
1. 2,5-dioxopentanoate:NADP+ 5-oxidoreductase, EC 1.2.1.3, 1.1.1.70
   H2O + NADP + 2,5-Dioxopentanoate <=> 2 H+ + 2-Oxoglutarate + NADPH  (cytosol)
   Genes: QQQ93628_1 or QQQ94016_1
2. D-Xylonate hydro-lyase, EC 4.2.1.82
   D-Xylonate => H2O + 2-Dehydro-3-deoxy-D-xylonate  (cytosol)
   Genes: QQQ91221_1 or QQQ91482_1 or QQQ92585_1

L-lyxonate degradation
1. 2,5-dioxopentanoate:NADP+ 5-oxidoreductase, EC 1.2.1.3, 1.1.1.70
   H2O + NADP + 2,5-Dioxopentanoate <=> 2 H+ + 2-Oxoglutarate + NADPH  (cytosol)
   Genes: QQQ93628_1 or QQQ94016_1

D-xylose degradation V
1. 2,5-dioxopentanoate:NADP+ 5-oxidoreductase, EC 1.2.1.3, 1.1.1.70
   H2O + NADP + 2,5-Dioxopentanoate <=> 2 H+ + 2-Oxoglutarate + NADPH  (cytosol)
   Genes: QQQ93628_1 or QQQ94016_1
2. D-Xylonate hydro-lyase, EC 4.2.1.82
   D-Xylonate => H2O + 2-Dehydro-3-deoxy-D-xylonate  (cytosol)
   Genes: QQQ91221_1 or QQQ91482_1 or QQQ92585_1

oxalate degradation IV
1. oxalate:oxygen oxidoreductase, EC 1.2.3.4
   2 H+ + O2 + Oxalate => 2 CO2 + H2O2  (cytosol)
   Genes: QQQ93422_1

UDP-alpha-D-glucuronate biosynthesis (from UDP-glucose)
1. UDP-glucose:NAD+ 6-oxidoreductase, EC 1.1.1.22
   H2O + 2 NAD + UDP-glucose <=> 3 H+ + 2 NADH + UDPglucuronate  (cytosol)
   Genes: QQQ92166_1

teichuronic acid biosynthesis (B. subtilis 168)
1. UDP-glucose:NAD+ 6-oxidoreductase, EC 1.1.1.22
   H2O + 2 NAD + UDP-glucose <=> 3 H+ + 2 NADH + UDPglucuronate  (cytosol)
   Genes: QQQ92166_1
2. UDP-N-acetyl-D-glucosamine 4-epimerase, EC 5.1.3.7
   UDP-N-acetylglucosamine <=> UDP-N-acetyl-D-galactosamine  (cytosol)
   Genes: QQQ91993_1

type I lipoteichoic acid biosynthesis (S. aureus)
1. UTP:alpha-D-glucose-1-phosphate uridylyltransferase, EC 2.7.7.64, 2.7.7.9
   UTP + Glucose-1-phosphate <=> PPi + UDP-glucose  (cytosol)

UDP-beta-L-rhamnose biosynthesis
1. UDP-glucose 4,6-hydro-lyase (UDP-4-dehydro-6-deoxy-D-glucose-forming), EC 4.2.1.76
   UDP-glucose => H2O + UDP-4-oxo-6-deoxy-D-glucose  (cytosol)
   Genes: QQQ92171_1

glycine degradation (Stickland reaction)
1. ATP:acetate phosphotransferase, EC 2.7.2.1
   ATP + Acetate <=> ADP + Acetylphosphate  (cytosol)
   Genes: QQQ92747_1

CO2 fixation into oxaloacetate (anaplerotic)
1. phosphate:oxaloacetate carboxy-lyase (adding phosphate;phosphoenolpyruvate-forming), EC 4.1.1.31
   H2O + CO2 + Phosphoenolpyruvate => Phosphate + H+ + Oxaloacetate  (cytosol)

glycine biosynthesis III
1. L-Alanine:glyoxylate aminotransferase, EC 2.6.1.44
   Glyoxalate + L-Alanine => Pyruvate + Glycine  (cytosol)
   Genes: QQQ92986_1 or QQQ92987_1

L-alanine degradation IV
1. L-Alanine:NAD+ oxidoreductase (deaminating), EC 1.4.1.1
   H2O + NAD + L-Alanine => H+ + Pyruvate + NH3 + NADH  (cytosol)
   Genes: QQQ92122_1

L-alanine degradation I
1. alanine racemase, EC 5.1.1.10, 5.1.1.1
   L-Alanine <=> D-Alanine  (cytosol)
   Genes: QQQ93230_1

ansatrienin biosynthesis
1. alanine racemase, EC 5.1.1.10, 5.1.1.1
   L-Alanine <=> D-Alanine  (cytosol)
   Genes: QQQ93230_1

PWY-8072
1. alanine racemase, EC 5.1.1.10, 5.1.1.1
   L-Alanine <=> D-Alanine  (cytosol)
   Genes: QQQ93230_1

UDP-N-acetyl-D-galactosamine biosynthesis I
1. UDP-N-acetyl-D-glucosamine 4-epimerase, EC 5.1.3.7
   UDP-N-acetylglucosamine <=> UDP-N-acetyl-D-galactosamine  (cytosol)
   Genes: QQQ91993_1

ectoine biosynthesis
1. ATP:L-aspartate 4-phosphotransferase, EC 2.7.2.4
   ATP + L-Aspartate <=> ADP + 4-Phospho-L-aspartate  (cytosol)
   Genes: QQQ94022_1
2. L-Aspartate-4-semialdehyde:NADP+ oxidoreductase (phosphorylating), EC 1.2.1.11
   Phosphate + NADP + L-Aspartate4-semialdehyde <=> H+ + NADPH + 4-Phospho-L-aspartate  (cytosol)
   Genes: QQQ92628_1

3-dehydroquinate biosynthesis II (archaea)
1. ATP:L-aspartate 4-phosphotransferase, EC 2.7.2.4
   ATP + L-Aspartate <=> ADP + 4-Phospho-L-aspartate  (cytosol)
   Genes: QQQ94022_1
2. L-Aspartate-4-semialdehyde:NADP+ oxidoreductase (phosphorylating), EC 1.2.1.11
   Phosphate + NADP + L-Aspartate4-semialdehyde <=> H+ + NADPH + 4-Phospho-L-aspartate  (cytosol)
   Genes: QQQ92628_1

spermidine biosynthesis II
1. ATP:L-aspartate 4-phosphotransferase, EC 2.7.2.4
   ATP + L-Aspartate <=> ADP + 4-Phospho-L-aspartate  (cytosol)
   Genes: QQQ94022_1
2. L-Aspartate-4-semialdehyde:NADP+ oxidoreductase (phosphorylating), EC 1.2.1.11
   Phosphate + NADP + L-Aspartate4-semialdehyde <=> H+ + NADPH + 4-Phospho-L-aspartate  (cytosol)
   Genes: QQQ92628_1

norspermidine biosynthesis
1. ATP:L-aspartate 4-phosphotransferase, EC 2.7.2.4
   ATP + L-Aspartate <=> ADP + 4-Phospho-L-aspartate  (cytosol)
   Genes: QQQ94022_1
2. L-Aspartate-4-semialdehyde:NADP+ oxidoreductase (phosphorylating), EC 1.2.1.11
   Phosphate + NADP + L-Aspartate4-semialdehyde <=> H+ + NADPH + 4-Phospho-L-aspartate  (cytosol)
   Genes: QQQ92628_1

grixazone biosynthesis
1. ATP:L-aspartate 4-phosphotransferase, EC 2.7.2.4
   ATP + L-Aspartate <=> ADP + 4-Phospho-L-aspartate  (cytosol)
   Genes: QQQ94022_1
2. L-Aspartate-4-semialdehyde:NADP+ oxidoreductase (phosphorylating), EC 1.2.1.11
   Phosphate + NADP + L-Aspartate4-semialdehyde <=> H+ + NADPH + 4-Phospho-L-aspartate  (cytosol)
   Genes: QQQ92628_1

L-methionine biosynthesis IV
1. ATP:L-aspartate 4-phosphotransferase, EC 2.7.2.4
   ATP + L-Aspartate <=> ADP + 4-Phospho-L-aspartate  (cytosol)
   Genes: QQQ94022_1
2. L-Aspartate-4-semialdehyde:NADP+ oxidoreductase (phosphorylating), EC 1.2.1.11
   Phosphate + NADP + L-Aspartate4-semialdehyde <=> H+ + NADPH + 4-Phospho-L-aspartate  (cytosol)
   Genes: QQQ92628_1

platensimycin biosynthesis
1. ATP:L-aspartate 4-phosphotransferase, EC 2.7.2.4
   ATP + L-Aspartate <=> ADP + 4-Phospho-L-aspartate  (cytosol)
   Genes: QQQ94022_1
2. L-Aspartate-4-semialdehyde:NADP+ oxidoreductase (phosphorylating), EC 1.2.1.11
   Phosphate + NADP + L-Aspartate4-semialdehyde <=> H+ + NADPH + 4-Phospho-L-aspartate  (cytosol)
   Genes: QQQ92628_1

cremeomycin biosynthesis
1. ATP:L-aspartate 4-phosphotransferase, EC 2.7.2.4
   ATP + L-Aspartate <=> ADP + 4-Phospho-L-aspartate  (cytosol)
   Genes: QQQ94022_1
2. L-Aspartate-4-semialdehyde:NADP+ oxidoreductase (phosphorylating), EC 1.2.1.11
   Phosphate + NADP + L-Aspartate4-semialdehyde <=> H+ + NADPH + 4-Phospho-L-aspartate  (cytosol)
   Genes: QQQ92628_1

PWY-6559-2
1. ATP:L-aspartate 4-phosphotransferase, EC 2.7.2.4
   ATP + L-Aspartate <=> ADP + 4-Phospho-L-aspartate  (cytosol)
   Genes: QQQ94022_1
2. L-Aspartate-4-semialdehyde:NADP+ oxidoreductase (phosphorylating), EC 1.2.1.11
   Phosphate + NADP + L-Aspartate4-semialdehyde <=> H+ + NADPH + 4-Phospho-L-aspartate  (cytosol)
   Genes: QQQ92628_1

L-asparagine biosynthesis I
1. L-Aspartate:ammonia ligase (AMP-forming), EC 6.3.5.4
   NH3 + ATP + L-Aspartate => PPi + 2 H+ + AMP + L-Asparagine  (cytosol)
   Genes: QQQ92084_1 or QQQ94756_1
2. L-aspartate:L-glutamine amido-ligase (AMP-forming), EC 6.3.5.4
   H2O + ATP + L-Glutamine + L-Aspartate => PPi + 2 H+ + L-Glutamate + AMP + L-Asparagine  (cytosol)
   Genes: QQQ92084_1

L-asparagine biosynthesis II
1. L-Aspartate:ammonia ligase (AMP-forming), EC 6.3.5.4
   NH3 + ATP + L-Aspartate => PPi + 2 H+ + AMP + L-Asparagine  (cytosol)
   Genes: QQQ92084_1 or QQQ94756_1

L-asparagine degradation I
1. L-Asparagine amidohydrolase, EC 3.5.1.38, 3.5.1.1
   H2O + L-Asparagine => NH3 + L-Aspartate  (cytosol)
   Genes: QQQ94946_1

PWY-8402
1. L-Asparagine amidohydrolase, EC 3.5.1.38, 3.5.1.1
   H2O + L-Asparagine => NH3 + L-Aspartate  (cytosol)
   Genes: QQQ94946_1

PWY-8419
1. L-Aspartate ammonia-lyase, EC 4.3.1.1
   L-Aspartate => NH3 + Fumarate  (cytosol)
   Genes: QQQ93509_1 or QQQ93956_1

L-arginine degradation IV (arginine decarboxylase/agmatine deiminase pathway)
1. L-arginine carboxy-lyase (agmatine-forming), EC 4.1.1.19
   H+ + L-Arginine => CO2 + Agmatine  (cytosol)
   Genes: QQQ91234_1
2. N-Carbamoylputrescine amidohydrolase, EC 3.5.1.53
   H2O + 2 H+ + N-Carbamoylputrescine => CO2 + NH3 + Putrescine  (cytosol)
   Genes: QQQ93214_1

arginine dependent acid resistance
1. L-arginine carboxy-lyase (agmatine-forming), EC 4.1.1.19
   H+ + L-Arginine => CO2 + Agmatine  (cytosol)
   Genes: QQQ91234_1

L-arginine degradation III (arginine decarboxylase/agmatinase pathway)
1. L-arginine carboxy-lyase (agmatine-forming), EC 4.1.1.19
   H+ + L-Arginine => CO2 + Agmatine  (cytosol)
   Genes: QQQ91234_1

putrescine biosynthesis I
1. L-arginine carboxy-lyase (agmatine-forming), EC 4.1.1.19
   H+ + L-Arginine => CO2 + Agmatine  (cytosol)
   Genes: QQQ91234_1

putrescine biosynthesis II
1. L-arginine carboxy-lyase (agmatine-forming), EC 4.1.1.19
   H+ + L-Arginine => CO2 + Agmatine  (cytosol)
   Genes: QQQ91234_1
2. N-Carbamoylputrescine amidohydrolase, EC 3.5.1.53
   H2O + 2 H+ + N-Carbamoylputrescine => CO2 + NH3 + Putrescine  (cytosol)
   Genes: QQQ93214_1

spermidine biosynthesis III
1. L-arginine carboxy-lyase (agmatine-forming), EC 4.1.1.19
   H+ + L-Arginine => CO2 + Agmatine  (cytosol)
   Genes: QQQ91234_1

D-cycloserine biosynthesis
1. acetyl-CoA:L-serine O-acetyltransferase, EC 2.3.1.30
   Acetyl-CoA + L-Serine => CoA + O-Acetyl-L-serine  (cytosol)
   Genes: QQQ94110_1

N-3-oxalyl-L-2,3-diaminopropanoate biosynthesis
1. acetyl-CoA:L-serine O-acetyltransferase, EC 2.3.1.30
   Acetyl-CoA + L-Serine => CoA + O-Acetyl-L-serine  (cytosol)
   Genes: QQQ94110_1
2. Oxalyl-CoA:L-2,3-diaminopropanoate N3-oxalyltransferase, EC 2.3.1.58
   Oxalyl-CoA + L-2,3-Diaminopropionate => H+ + CoA + N3-Oxalyl-L-2,3-diaminopropanoate  (cytosol)
   Genes: QQQ91423_1 or QQQ95429_1

betanidin degradation
1. methanol:hydrogen-peroxide oxidoreductase, EC 1.11.1.6, 1.11.1.21
   H2O2 + Methanol => 2 H2O + Formaldehyde  (cytosol)
   Genes: QQQ91869_1 or QQQ94017_1

matairesinol biosynthesis
1. methanol:hydrogen-peroxide oxidoreductase, EC 1.11.1.6, 1.11.1.21
   H2O2 + Methanol => 2 H2O + Formaldehyde  (cytosol)
   Genes: QQQ91869_1 or QQQ94017_1

sesamin biosynthesis
1. methanol:hydrogen-peroxide oxidoreductase, EC 1.11.1.6, 1.11.1.21
   H2O2 + Methanol => 2 H2O + Formaldehyde  (cytosol)
   Genes: QQQ91869_1 or QQQ94017_1

justicidin B biosynthesis
1. methanol:hydrogen-peroxide oxidoreductase, EC 1.11.1.6, 1.11.1.21
   H2O2 + Methanol => 2 H2O + Formaldehyde  (cytosol)
   Genes: QQQ91869_1 or QQQ94017_1

baicalein degradation (hydrogen peroxide detoxification)
1. methanol:hydrogen-peroxide oxidoreductase, EC 1.11.1.6, 1.11.1.21
   H2O2 + Methanol => 2 H2O + Formaldehyde  (cytosol)
   Genes: QQQ91869_1 or QQQ94017_1

xanthommatin biosynthesis
1. methanol:hydrogen-peroxide oxidoreductase, EC 1.11.1.6, 1.11.1.21
   H2O2 + Methanol => 2 H2O + Formaldehyde  (cytosol)
   Genes: QQQ91869_1 or QQQ94017_1

S-methyl-L-methionine cycle
1. S-Adenosyl-L-methionine:L-methionine S-methyltransferase, EC 2.1.1.12
   L-Methionine + S-Adenosyl-L-methionine <=> S-Adenosyl-homocysteine + S-Methyl-L-methionine  (cytosol)
   Genes: QQQ94208_1
2. S-Adenosyl-L-methionine:L-methionine S-methyltransferase, EC 2.1.1.12
   S-Adenosyl-L-methionine + Selenomethionine => S-Adenosyl-homocysteine + Se-Methylselenomethionine  (cytosol)
   Genes: QQQ94208_1

seleno-amino acid detoxification and volatilization II
1. S-Adenosyl-L-methionine:L-methionine S-methyltransferase, EC 2.1.1.12
   L-Methionine + S-Adenosyl-L-methionine <=> S-Adenosyl-homocysteine + S-Methyl-L-methionine  (cytosol)
   Genes: QQQ94208_1
2. S-Adenosyl-L-methionine:L-methionine S-methyltransferase, EC 2.1.1.12
   S-Adenosyl-L-methionine + Selenomethionine => S-Adenosyl-homocysteine + Se-Methylselenomethionine  (cytosol)
   Genes: QQQ94208_1

(S)-reticuline biosynthesis I
1. L-Tryptophan:2-oxoglutarate aminotransferase, EC 2.6.1.1, 2.6.1.57, 2.6.1.27
   2-Oxoglutarate + L-Tryptophan <=> L-Glutamate + Indolepyruvate  (cytosol)
   Genes: QQQ92726_1
2. 5-Hydroxy-L-tryptophan:2-oxoglutarate aminotransferase, EC 2.6.1.1, 2.6.1.57, 2.6.1.27
   2-Oxoglutarate + 5-Hydroxy-L-tryptophan <=> L-Glutamate + 5-Hydroxyindolepyruvate  (cytosol)
   Genes: QQQ92726_1

L-tryptophan degradation VIII (to tryptophol)
1. L-Tryptophan:2-oxoglutarate aminotransferase, EC 2.6.1.1, 2.6.1.57, 2.6.1.27
   2-Oxoglutarate + L-Tryptophan <=> L-Glutamate + Indolepyruvate  (cytosol)
   Genes: QQQ92726_1
2. 5-Hydroxy-L-tryptophan:2-oxoglutarate aminotransferase, EC 2.6.1.1, 2.6.1.57, 2.6.1.27
   2-Oxoglutarate + 5-Hydroxy-L-tryptophan <=> L-Glutamate + 5-Hydroxyindolepyruvate  (cytosol)
   Genes: QQQ92726_1

L-tyrosine degradation II
1. L-Tryptophan:2-oxoglutarate aminotransferase, EC 2.6.1.1, 2.6.1.57, 2.6.1.27
   2-Oxoglutarate + L-Tryptophan <=> L-Glutamate + Indolepyruvate  (cytosol)
   Genes: QQQ92726_1
2. 5-Hydroxy-L-tryptophan:2-oxoglutarate aminotransferase, EC 2.6.1.1, 2.6.1.57, 2.6.1.27
   2-Oxoglutarate + 5-Hydroxy-L-tryptophan <=> L-Glutamate + 5-Hydroxyindolepyruvate  (cytosol)
   Genes: QQQ92726_1

4-hydroxyphenylpyruvate biosynthesis
1. L-Tryptophan:2-oxoglutarate aminotransferase, EC 2.6.1.1, 2.6.1.57, 2.6.1.27
   2-Oxoglutarate + L-Tryptophan <=> L-Glutamate + Indolepyruvate  (cytosol)
   Genes: QQQ92726_1
2. 5-Hydroxy-L-tryptophan:2-oxoglutarate aminotransferase, EC 2.6.1.1, 2.6.1.57, 2.6.1.27
   2-Oxoglutarate + 5-Hydroxy-L-tryptophan <=> L-Glutamate + 5-Hydroxyindolepyruvate  (cytosol)
   Genes: QQQ92726_1

L-tyrosine degradation IV (to 4-methylphenol)
1. L-Tryptophan:2-oxoglutarate aminotransferase, EC 2.6.1.1, 2.6.1.57, 2.6.1.27
   2-Oxoglutarate + L-Tryptophan <=> L-Glutamate + Indolepyruvate  (cytosol)
   Genes: QQQ92726_1
2. 5-Hydroxy-L-tryptophan:2-oxoglutarate aminotransferase, EC 2.6.1.1, 2.6.1.57, 2.6.1.27
   2-Oxoglutarate + 5-Hydroxy-L-tryptophan <=> L-Glutamate + 5-Hydroxyindolepyruvate  (cytosol)
   Genes: QQQ92726_1

atromentin biosynthesis
1. L-Tryptophan:2-oxoglutarate aminotransferase, EC 2.6.1.1, 2.6.1.57, 2.6.1.27
   2-Oxoglutarate + L-Tryptophan <=> L-Glutamate + Indolepyruvate  (cytosol)
   Genes: QQQ92726_1
2. 5-Hydroxy-L-tryptophan:2-oxoglutarate aminotransferase, EC 2.6.1.1, 2.6.1.57, 2.6.1.27
   2-Oxoglutarate + 5-Hydroxy-L-tryptophan <=> L-Glutamate + 5-Hydroxyindolepyruvate  (cytosol)
   Genes: QQQ92726_1

indole-3-acetate biosynthesis VI (bacteria)
1. L-Tryptophan:2-oxoglutarate aminotransferase, EC 2.6.1.1, 2.6.1.57, 2.6.1.27
   2-Oxoglutarate + L-Tryptophan <=> L-Glutamate + Indolepyruvate  (cytosol)
   Genes: QQQ92726_1
2. 5-Hydroxy-L-tryptophan:2-oxoglutarate aminotransferase, EC 2.6.1.1, 2.6.1.57, 2.6.1.27
   2-Oxoglutarate + 5-Hydroxy-L-tryptophan <=> L-Glutamate + 5-Hydroxyindolepyruvate  (cytosol)
   Genes: QQQ92726_1

L-homophenylalanine biosynthesis
1. L-Phenylalanine:2-oxoglutarate aminotransferase, EC 2.6.1.1, 2.6.1.57, 2.6.1.27
   2-Oxoglutarate + L-Phenylalanine <=> L-Glutamate + Phenylpyruvate  (cytosol)
   Genes: QQQ92726_1

phenylpropanoid biosynthesis, initial reactions
1. L-phenylalanine ammonia-lyase (trans-cinnamate-forming), EC 4.3.1.23, 4.3.1.25
   L-Phenylalanine => NH3 + (E)-Cinnamate  (cytosol)
   Genes: QQQ91793_1 or QQQ92177_1 or QQQ93708_1

ephedrine biosynthesis
1. L-phenylalanine ammonia-lyase (trans-cinnamate-forming), EC 4.3.1.23, 4.3.1.25
   L-Phenylalanine => NH3 + (E)-Cinnamate  (cytosol)
   Genes: QQQ91793_1 or QQQ92177_1 or QQQ93708_1

trans-cinnamoyl-CoA biosynthesis
1. L-phenylalanine ammonia-lyase (trans-cinnamate-forming), EC 4.3.1.23, 4.3.1.25
   L-Phenylalanine => NH3 + (E)-Cinnamate  (cytosol)
   Genes: QQQ91793_1 or QQQ92177_1 or QQQ93708_1

pyruvate fermentation to lactate
1. (S)-Lactate:NAD+ oxidoreductase, EC 1.1.1.27
   NAD + L-Lactate <=> H+ + Pyruvate + NADH  (cytosol)
   Genes: QQQ94840_1
2. 3-Mercaptolactate:NAD+ oxidoreductase, EC 1.1.1.27
   NAD + 3-Mercaptolactate <=> H+ + NADH + Mercaptopyruvate  (cytosol)
   Genes: QQQ94840_1

vancomycin resistance I
1. (R)-Lactate:NAD+ oxidoreductase, EC 1.1.1.28
   NAD + D-Lactate <=> H+ + Pyruvate + NADH  (cytosol)
   Genes: QQQ92625_1

PWY-8274
1. (R)-Lactate:NAD+ oxidoreductase, EC 1.1.1.28
   NAD + D-Lactate <=> H+ + Pyruvate + NADH  (cytosol)
   Genes: QQQ92625_1

1,2-dichloroethane degradation
1. Acetaldehyde:NADP+ oxidoreductase, EC 1.2.1.5
   H2O + NADP + Acetaldehyde => 2 H+ + NADPH + Acetate  (cytosol)
2. 6-Oxohexanoate:NADP oxidoreductase, EC 1.2.1.4
   H2O + NADP + 6-Oxohexanoate <=> 2 H+ + NADPH + Adipate  (cytosol)

4-aminobutanoate degradation IV
1. Succinate-semialdehyde:NAD+ oxidoreductase, EC 1.2.1.16
   H2O + NAD + 4-Oxobutanoate => 2 H+ + NADH + Succinate  (cytosol)

4-aminobutanoate degradation I
1. Succinate-semialdehyde:NAD+ oxidoreductase, EC 1.2.1.16
   H2O + NAD + 4-Oxobutanoate => 2 H+ + NADH + Succinate  (cytosol)

N-methylpyrrolidone degradation
1. Succinate-semialdehyde:NAD+ oxidoreductase, EC 1.2.1.16
   H2O + NAD + 4-Oxobutanoate => 2 H+ + NADH + Succinate  (cytosol)

4-hydroxyphenylacetate degradation
1. Succinate-semialdehyde:NADP+ oxidoreductase, EC 1.2.1.79
   H2O + NADP + 4-Oxobutanoate => 2 H+ + NADPH + Succinate  (cytosol)
   Genes: QQQ94016_1
2. 5-carboxymethyl-2-hydroxymuconic-semialdehyde:NAD+ oxidoreductase, EC 1.2.1.60
   H2O + NAD + 5-Carboxymethyl-2-hydroxymuconic semialdehyde <=> 2 H+ + NADH + 5-Carboxymethyl-2-hydroxymuconate  (cytosol)
   Genes: QQQ94016_1

nicotine degradation I (pyridine pathway)
1. Succinate-semialdehyde:NADP+ oxidoreductase, EC 1.2.1.79
   H2O + NADP + 4-Oxobutanoate => 2 H+ + NADPH + Succinate  (cytosol)
   Genes: QQQ94016_1

4-aminobutanoate degradation II
1. Succinate-semialdehyde:NADP+ oxidoreductase, EC 1.2.1.79
   H2O + NADP + 4-Oxobutanoate => 2 H+ + NADPH + Succinate  (cytosol)
   Genes: QQQ94016_1

nicotine degradation II (pyrrolidine pathway)
1. Succinate-semialdehyde:NADP+ oxidoreductase, EC 1.2.1.79
   H2O + NADP + 4-Oxobutanoate => 2 H+ + NADPH + Succinate  (cytosol)
   Genes: QQQ94016_1

jadomycin biosynthesis
1. Acetyl-CoA:carbon-dioxide ligase (ADP-forming), EC 6.4.1.2
   ATP + Acetyl-CoA + H2CO3 => Phosphate + H+ + ADP + Malonyl-CoA  (cytosol)
   Genes: QQQ92466_1 or QQQ92897_1

chitin degradation I (archaea)
1. D-glucosamine-6-phosphate aminohydrolase (ketol isomerizing), EC 3.5.99.6, 5.3.1.10
   H2O + D-Glucosamine phosphate => NH3 + D-fructose-6-phosphate  (cytosol)
   Genes: QQQ91928_1
2. D-glucosamine-6-phosphate aminohydrolase (ketol isomerizing), EC 3.5.99.6, 5.3.1.10
   H2O + D-Glucosamine phosphate => NH3 + 6-O-phosphonato-beta-D-fructofuranose  (cytosol)
   Genes: QQQ91928_1